Cardiolipin Biosynthesis CL(18:1(11Z)/22:5(7Z,10Z,13Z,16Z,19Z)/18:1(9Z)/20:4(5Z,8Z,11Z,14Z)) (SMP0028813, PW029690)

Organism: Homo sapiens
Category: Metabolic

Summary
Cardiolipin (CL) is an important component of the inner mitochondrial membrane where it constitutes about 20% of the total lipid composition. It is essential for the optimal function of numerous enzymes that are involved in mitochondrial energy metabolism. (Wikipedia) Cardiolipin biosynthesis occurs mainly in the mitochondria, but there also exists an alternative synthesis route for CDP-diacylglycerol that takes place in the endoplasmic reticulum. This second route may supplement this pathway. All membrane-localized enzymes are coloured dark green in the image. First, dihydroxyacetone phosphate (or glycerone phosphate) from glycolysis is used by the cytosolic enzyme glycerol-3-phosphate dehydrogenase [NAD(+)] to synthesize sn-glycerol 3-phosphate. Second, the mitochondrial outer membrane enzyme glycerol-3-phosphate acyltransferase esterifies an acyl-group to the sn-1 position of sn-glycerol 3-phosphate to form 1-acyl-sn-glycerol 3-phosphate (lysophosphatidic acid or LPA). Third, the enzyme 1-acyl-sn-glycerol-3-phosphate acyltransferase converts LPA into phosphatidic acid (PA or 1,2-diacyl-sn-glycerol 3-phosphate) by esterifying an acyl-group to the sn-2 position of the glycerol backbone. PA is then transferred to the inner mitochondrial membrane to continue cardiolipin synthesis. Fourth, magnesium-dependent phosphatidate cytidylyltransferase catalyzes the conversion of PA into CDP-diacylglycerol. Fifth, CDP-diacylglycerol--glycerol-3-phosphate 3-phosphatidyltransferase synthesizes phosphatidylglycerophosphate (PGP). Sixth, phosphatidylglycerophosphatase and protein-tyrosine phosphatase dephosphorylates PGP to form phosphatidylglycerol (PG). Last, cardiolipin synthase catalyzes the synthesis of cardiolipin by transferring a phosphatidyl group from a second CDP-diacylglycerol to PG. It requires a divalent metal cation cofactor.

Steps
1. NADH + Dihydroxyacetone phosphate + Hydrogen Ion => NAD + Glycerol 3-phosphate; catalyst: Glycerol-3-phosphate dehydrogenase [NAD(+)], cytoplasmic (GPD1)
2. Glycerol 3-phosphate + cis-Vaccenoyl-CoA => Coenzyme A + LPA(18:1(11Z)/0:0); catalyst: Glycerol-3-phosphate acyltransferase 1, mitochondrial (GPAM)
3. Clupanodonoyl-CoA + LPA(18:1(11Z)/0:0) => Coenzyme A + PA(18:1(11Z)/22:5(7Z,10Z,13Z,16Z,19Z)); catalyst: 1-acyl-sn-glycerol-3-phosphate acyltransferase epsilon (AGPAT5)
4. Cytidine triphosphate + PA(18:1(11Z)/22:5(7Z,10Z,13Z,16Z,19Z)) => CDP-DG(18:1(11Z)/22:5(7Z,10Z,13Z,16Z,19Z)) + Pyrophosphate; catalyst: Phosphatidate cytidylyltransferase 2 (CDS2); EC 2.7.7.41
5. CDP-DG(18:1(11Z)/22:5(7Z,10Z,13Z,16Z,19Z)) + Glycerol 3-phosphate => Cytidine monophosphate + PGP(18:1(11Z)/22:5(7Z,10Z,13Z,16Z,19Z)); catalyst: CDP-diacylglycerol--glycerol-3-phosphate 3-phosphatidyltransferase, mitochondrial (PGS1); EC 2.7.8.5
6. Water + PGP(18:1(11Z)/22:5(7Z,10Z,13Z,16Z,19Z)) => Phosphate + PG(18:1(11Z)/22:5(7Z,10Z,13Z,16Z,19Z)); catalyst: Phosphatidylglycerophosphatase and protein-tyrosine phosphatase 1 (PTPMT1)
7. CDP-DG(18:1(9Z)/20:4(5Z,8Z,11Z,14Z)) + PG(18:1(11Z)/22:5(7Z,10Z,13Z,16Z,19Z)) => Cytidine monophosphate + CL(18:1(11Z)/22:5(7Z,10Z,13Z,16Z,19Z)/18:1(9Z)/20:4(5Z,8Z,11Z,14Z)); catalyst: Cardiolipin synthase (CRLS1)

Linked pathways
Glycolysis via Dihydroxyacetone phosphate

Proteins
Phosphatidate cytidylyltransferase 2 (CDS2, O95674); Cardiolipin synthase (CRLS1, Q9UJA2); CDP-diacylglycerol--glycerol-3-phosphate 3-phosphatidyltransferase, mitochondrial (PGS1, Q32NB8); Glycerol-3-phosphate acyltransferase 1, mitochondrial (GPAM, Q9HCL2); Glycerol-3-phosphate dehydrogenase [NAD(+)], cytoplasmic (GPD1, P21695); Phosphatidylglycerophosphatase and protein-tyrosine phosphatase 1 (PTPMT1, Q8WUK0); 1-acyl-sn-glycerol-3-phosphate acyltransferase epsilon (AGPAT5, Q9NUQ2)

Metabolites
CDP-DG(18:1(11Z)/22:5(7Z,10Z,13Z,16Z,19Z)); CDP-DG(18:1(9Z)/20:4(5Z,8Z,11Z,14Z)); CL(18:1(11Z)/22:5(7Z,10Z,13Z,16Z,19Z)/18:1(9Z)/20:4(5Z,8Z,11Z,14Z)); Clupanodonoyl-CoA; Coenzyme A; Cytidine monophosphate; Cytidine triphosphate; Dihydroxyacetone phosphate; Glycerol 3-phosphate; Hydrogen Ion; LPA(18:1(11Z)/0:0); NAD; NADH; PA(18:1(11Z)/22:5(7Z,10Z,13Z,16Z,19Z)); PG(18:1(11Z)/22:5(7Z,10Z,13Z,16Z,19Z)); PGP(18:1(11Z)/22:5(7Z,10Z,13Z,16Z,19Z)); Phosphate; Pyrophosphate; Water; cis-Vaccenoyl-CoA

References
PMID 16678169, PMID 21173190, PMID 22409430, PMID 18238778, PMID 16460752, PMID 24549054, PMID 7772607, PMID 14702039, PMID 17974005